Reactions with no subsystem in an organism or community that the file does not name (part 9 of 10)
Subsystem of constrainedNodule (diCenzo-Lab/011_2023_Soybean_FBA), a genome-scale metabolic model of an organism or community that the file does not name. It holds 1470 reactions and 5283 genes.

1169. Root_R_HOMOSERKIN-RXN_p
   Root_ATP + Root_HOMO-SER -> Root_ADP + Root_O-PHOSPHO-L-HOMOSERINE + Root_PROTON  (compartment p)
   Genes: Root_GN7V-66533 or Root_GN7V-62296

1170. Root_R_CYSPH-RXN_p
   Root_CYS + Root_O-PHOSPHO-L-HOMOSERINE -> Root_L-CYSTATHIONINE + Root_Pi  (compartment p)
   Genes: Root_GN7V-45768 or Root_GN7V-53853 or Root_GN7V-61827

1171. Root_R_THRESYN-RXN_p
   Root_O-PHOSPHO-L-HOMOSERINE + Root_WATER -> Root_Pi + Root_THR  (compartment p)
   Genes: Root_GN7V-43320 or Root_GN7V-56345 or Root_GN7V-61626

1172. Root_R_IGPSYN-RXN_p
   Root_CARBOXYPHENYLAMINO-DEOXYRIBULOSE-P + Root_PROTON -> Root_CARBON-DIOXIDE + Root_INDOLE-3-GLYCEROL-P + Root_WATER  (compartment p)
   Genes: Root_GN7V-47453 or Root_GN7V-63150

1173. Root_R_RXN0-2381_p
   Root_INDOLE-3-GLYCEROL-P -> Root_GAP + Root_INDOLE  (compartment p)
   Genes: Root_GN7V-56753 or Root_GN7V-56577 or Root_GN7V-63395 or Root_GN7V-49636 or Root_GN7V-59000 or Root_GN7V-50066 or Root_GN7V-43081 or Root_GN7V-53307

1174. Root_R_1TRANSKETO-RXN_p
   Root_D-SEDOHEPTULOSE-7-P + Root_GAP <-> Root_RIBOSE-5P + Root_XYLULOSE-5-PHOSPHATE  (compartment p)
   Genes: Root_GN7V-52131 or Root_GN7V-41794 or Root_GN7V-57735 or Root_GN7V-49313 or Root_GN7V-54496

1175. Root_R_PRPPSYN-RXN_p
   Root_ATP + Root_RIBOSE-5P -> Root_AMP + Root_PROTON + Root_PRPP  (compartment p)
   Genes: Root_GN7V-40519 or Root_GN7V-40545 or Root_GN7V-41199 or Root_GN7V-42011 or Root_GN7V-49448 or Root_GN7V-52088 or Root_GN7V-56598 or Root_GN7V-61153

1176. Root_R_L-ASCORBATE-PEROXIDASE-RXN_p
   Root_ASCORBATE + Root_HYDROGEN-PEROXIDE + Root_PROTON -> Root_L-DEHYDRO-ASCORBATE + 2 Root_WATER  (compartment p)
   Genes: Root_GN7V-59729 or Root_GN7V-41364

1177. Root_R_1.8.5.1-RXN_p
   2 Root_GLUTATHIONE + Root_L-DEHYDRO-ASCORBATE -> Root_ASCORBATE + Root_OXIDIZED-GLUTATHIONE + Root_PROTON  (compartment p)
   Genes: Root_GN7V-48942 or Root_GN7V-52337 or Root_GN7V-63623 or Root_GN7V-64803 or Root_GN7V-65178 or Root_GN7V-65483 or Root_GN7V-65850 or Root_GN7V-65899 or Root_GN7V-66048 or Root_GN7V-66098 or Root_GN7V-66117 or Root_GN7V-66372 or Root_GN7V-66404 or Root_GN7V-66953 or Root_GN7V-67173 or Root_GN7V-63573

1178. Root_R_RXN-3521_p
   2 Root_ASCORBATE + Root_HYDROGEN-PEROXIDE + 2 Root_PROTON -> 2 Root_CPD-318 + 2 Root_WATER  (compartment p)
   Genes: Root_GN7V-64993 or Root_GN7V-66229 or Root_GN7V-66646 or Root_GN7V-66899 or Root_GN7V-67004 or Root_GN7V-41364 or Root_GN7V-41889 or Root_GN7V-44035 or Root_GN7V-46867 or Root_GN7V-51371 or Root_GN7V-51428 or Root_GN7V-51969 or Root_GN7V-53242 or Root_GN7V-56637 or Root_GN7V-57833 or Root_GN7V-59729 or Root_GN7V-61834 or Root_GN7V-63811

1179. Root_R_RXN-3522_p
   2 Root_CPD-318 + Root_NADPH -> 2 Root_ASCORBATE + Root_NADP + Root_PROTON  (compartment p)
   Genes: Root_GN7V-44811 or Root_GN7V-50498

1180. Root_R_Linolenoyl-ACP-desaturase_p
   Root_Linoleoyl-ACPs + Root_OXYGEN-MOLECULE + 2 Root_PROTON + 2 Root_Reduced-ferredoxins -> Root_Linolenoyl-ACPs + 2 Root_Oxidized-ferredoxins + 2 Root_WATER  (compartment p)

1181. Root_R_HISTIDPHOS-RXN_p
   Root_L-HISTIDINOL-P + Root_WATER -> Root_HISTIDINOL + Root_Pi  (compartment p)
   Genes: Root_GN7V-62723 or Root_GN7V-41122

1182. Root_R_RXN-8001_p
   Root_HISTIDINOL + 2 Root_NAD + Root_WATER -> Root_HIS + 2 Root_NADH + 3 Root_PROTON  (compartment p)
   Genes: Root_GN7V-64973 or Root_GN7V-42392 or Root_GN7V-55818 or Root_GN7V-61942

1183. Root_R_MALATE-DEH-RXN_p
   Root_MAL + Root_NAD <-> Root_NADH + Root_OXALACETIC_ACID + Root_PROTON  (compartment p)
   Genes: Root_GN7V-64411 or Root_GN7V-63744 or Root_GN7V-62670 or Root_GN7V-61234 or Root_GN7V-60222 or Root_GN7V-58493 or Root_GN7V-55246 or Root_GN7V-52413 or Root_GN7V-51674 or Root_GN7V-43584 or Root_GN7V-43515 or Root_GN7V-41749 or Root_GN7V-41749 or Root_GN7V-43515 or Root_GN7V-43584 or Root_GN7V-51674 or Root_GN7V-52413 or Root_GN7V-55246 or Root_GN7V-58493 or Root_GN7V-60222 or Root_GN7V-61234 or Root_GN7V-62670 or Root_GN7V-63744 or Root_GN7V-64411

1184. Root_R_PYRROLINECARBREDUCT-RXN-NAD_p
   Root_L-DELTA1-PYRROLINE_5-CARBOXYLATE + Root_NADH + 2 Root_PROTON -> Root_NAD + Root_PRO  (compartment p)
   Genes: Root_GN7V-47126 or Root_GN7V-56268

1185. Root_R_1.2.1.2-RXN_p
   Root_FORMATE + Root_NAD -> Root_CARBON-DIOXIDE + Root_NADH  (compartment p)
   Genes: Root_GN7V-41395 or Root_GN7V-41522 or Root_GN7V-58060

1186. Root_R_RXN-9635_p
   Root_NADH + Root_Octadec-2-enoyl-ACPs + Root_PROTON -> Root_NAD + Root_Stearoyl-ACPs  (compartment p)
   Genes: Root_GN7V-46389 or Root_GN7V-45053 or Root_GN7V-40755 or Root_GN7V-51787

1187. Root_R_RXN-7903_p
   Root_OXYGEN-MOLECULE + 2 Root_PROTON + 2 Root_Reduced-ferredoxins + Root_Stearoyl-ACPs -> Root_Oleoyl-ACPs + 2 Root_Oxidized-ferredoxins + 2 Root_WATER  (compartment p)

1188. Root_R_Linoleoyl-ACP-desaturase_p
   Root_OXYGEN-MOLECULE + Root_Oleoyl-ACPs + 2 Root_PROTON + 2 Root_Reduced-ferredoxins -> Root_Linoleoyl-ACPs + 2 Root_Oxidized-ferredoxins + 2 Root_WATER  (compartment p)

1189. Root_R_Linoleoyl-ACP-hydrolase_p
   Root_Linoleoyl-ACPs + Root_WATER -> Root_ACP + Root_LINOLEIC_ACID + Root_PROTON  (compartment p)

1190. Root_R_OROTPDECARB-RXN_p
   Root_OROTIDINE-5-PHOSPHATE + Root_PROTON -> Root_CARBON-DIOXIDE + Root_UMP  (compartment p)
   Genes: Root_GN7V-65730 or Root_GN7V-47880 or Root_GN7V-50831 or Root_GN7V-51377 or Root_GN7V-57705 or Root_GN7V-59686

1191. Root_R_UMPKI-RXN_p
   Root_ATP + Root_UMP -> Root_ADP + Root_UDP  (compartment p)
   Genes: Root_GN7V-54701 or Root_GN7V-57850

1192. Root_R_UDPKIN-RXN_p
   Root_ATP + Root_UDP -> Root_ADP + Root_UTP  (compartment p)
   Genes: Root_GN7V-52215 or Root_GN7V-45814 or Root_GN7V-63860 or Root_GN7V-56959

1193. Root_R_PYRROLINECARBREDUCT-RXN-NADP_p
   Root_L-DELTA1-PYRROLINE_5-CARBOXYLATE + Root_NADPH + 2 Root_PROTON -> Root_NADP + Root_PRO  (compartment p)
   Genes: Root_GN7V-47126 or Root_GN7V-56268

1194. Root_R_RXN-5282_p
   Root_Mg-PROTOPORPHYRIN-MONOMETHYL-ESTER + Root_NADPH + Root_OXYGEN-MOLECULE + Root_PROTON -> Root_13-HYDROXY-MAGNESIUM-PROTOPORP + Root_NADP + Root_WATER  (compartment p)
   Genes: Root_GN7V-65070 or Root_GN7V-67011 or Root_GN7V-47932 or Root_GN7V-64080

1195. Root_R_RXN-5283_p
   Root_13-HYDROXY-MAGNESIUM-PROTOPORP + Root_NADPH + Root_OXYGEN-MOLECULE + Root_PROTON -> Root_131-OXO-MAGNESIUM-PROTOPORPHYRIN-IX-13-M + Root_NADP + 2 Root_WATER  (compartment p)
   Genes: Root_GN7V-65070 or Root_GN7V-67011 or Root_GN7V-47932 or Root_GN7V-64080

1196. Root_R_RXN-5284_p
   Root_131-OXO-MAGNESIUM-PROTOPORPHYRIN-IX-13-M + Root_NADPH + Root_OXYGEN-MOLECULE -> Root_DIVINYL-PROTOCHLOROPHYLLIDE-A + Root_NADP + 2 Root_WATER  (compartment p)
   Genes: Root_GN7V-65070 or Root_GN7V-67011 or Root_GN7V-47932 or Root_GN7V-64080

1197. Root_R_RXN1F-72_p
   Root_DIVINYL-PROTOCHLOROPHYLLIDE-A + Root_NADPH + Root_PROTON -> Root_MONO-VINYL-PROTOCHLOROPHYLLIDE-A + Root_NADP  (compartment p)

1198. Root_R_RXN1F-10_p
   Root_MONO-VINYL-PROTOCHLOROPHYLLIDE-A + Root_NADPH + Root_PROTON -> Root_CHLOROPHYLLIDE-A + Root_NADP  (compartment p)
   Genes: Root_GN7V-61955 or Root_GN7V-63065 or Root_GN7V-46454

1199. Root_R_RXN1F-66_p
   Root_CHLOROPHYLLIDE-A + Root_PHYTYL-PYROPHOSPHATE + Root_PROTON <-> Root_CHLOROPHYLL-A + Root_PPI  (compartment p)
   Genes: Root_GN7V-57877 or Root_GN7V-45463 or Root_GN7V-44557 or Root_GN7V-48103

1200. Root_R_OROPRIBTRANS-RXN_p
   Root_OROTIDINE-5-PHOSPHATE + Root_PPI <-> Root_OROTATE + Root_PRPP  (compartment p)
   Genes: Root_GN7V-65730 or Root_GN7V-47880 or Root_GN7V-50831 or Root_GN7V-51377 or Root_GN7V-57705 or Root_GN7V-59686

1201. Root_R_RXN-9548_p
   Root_Stearoyl-ACPs + Root_WATER -> Root_ACP + Root_PROTON + Root_STEARIC_ACID  (compartment p)

1202. Root_R_RXN-9523_p
   Root_Hexanoyl-ACPs + Root_MALONYL-ACP + Root_PROTON -> Root_3-Oxo-octanoyl-ACPs + Root_ACP + Root_CARBON-DIOXIDE  (compartment p)
   Genes: Root_GN7V-56671 or Root_GN7V-63542 or Root_GN7V-67204

1203. Root_R_RXN-9524_p
   Root_3-Oxo-octanoyl-ACPs + Root_NADPH + Root_PROTON -> Root_3-Hydroxy-octanoyl-ACPs + Root_NADP  (compartment p)

1204. Root_R_4.2.1.59-RXN_p
   Root_3-Hydroxy-octanoyl-ACPs -> Root_2-Octenoyl-ACPs + Root_WATER  (compartment p)

1205. Root_R_RXN-9659_p
   Root_2-Octenoyl-ACPs + Root_NADH + Root_PROTON -> Root_NAD + Root_Octanoyl-ACPs  (compartment p)
   Genes: Root_GN7V-46389 or Root_GN7V-45053 or Root_GN7V-40755 or Root_GN7V-51787

1206. Root_R_RXN-9527_p
   Root_MALONYL-ACP + Root_Octanoyl-ACPs + Root_PROTON -> Root_3-oxo-decanoyl-ACPs + Root_ACP + Root_CARBON-DIOXIDE  (compartment p)
   Genes: Root_GN7V-56671 or Root_GN7V-63542 or Root_GN7V-67204

1207. Root_R_RXN-9528_p
   Root_3-oxo-decanoyl-ACPs + Root_NADPH + Root_PROTON -> Root_Beta-hydroxydecanoyl-ACPs + Root_NADP  (compartment p)

1208. Root_R_RXN-9655_p
   Root_Beta-hydroxydecanoyl-ACPs -> Root_Trans-D2-decenoyl-ACPs + Root_WATER  (compartment p)

1209. Root_R_RXN-9660_p
   Root_NADH + Root_PROTON + Root_Trans-D2-decenoyl-ACPs -> Root_Decanoyl-ACPs + Root_NAD  (compartment p)
   Genes: Root_GN7V-46389 or Root_GN7V-45053 or Root_GN7V-40755 or Root_GN7V-51787

1210. Root_R_RXN-9531_p
   Root_Decanoyl-ACPs + Root_MALONYL-ACP + Root_PROTON -> Root_3-oxo-dodecanoyl-ACPs + Root_ACP + Root_CARBON-DIOXIDE  (compartment p)
   Genes: Root_GN7V-56671 or Root_GN7V-63542 or Root_GN7V-67204

1211. Root_R_RXN-9532_p
   Root_3-oxo-dodecanoyl-ACPs + Root_NADPH + Root_PROTON -> Root_NADP + Root_R-3-hydroxydodecanoyl-ACPs  (compartment p)

1212. Root_R_RXN-9533_p
   Root_R-3-hydroxydodecanoyl-ACPs -> Root_Dodec-2-enoyl-ACPs + Root_WATER  (compartment p)

1213. Root_R_RXN-9661_p
   Root_Dodec-2-enoyl-ACPs + Root_NADH + Root_PROTON -> Root_Dodecanoyl-ACPs + Root_NAD  (compartment p)
   Genes: Root_GN7V-46389 or Root_GN7V-45053 or Root_GN7V-40755 or Root_GN7V-51787

1214. Root_R_RXN-9535_p
   Root_Dodecanoyl-ACPs + Root_MALONYL-ACP + Root_PROTON -> Root_3-oxo-myristoyl-ACPs + Root_ACP + Root_CARBON-DIOXIDE  (compartment p)
   Genes: Root_GN7V-56671 or Root_GN7V-63542 or Root_GN7V-67204

1215. Root_R_RXN-9536_p
   Root_3-oxo-myristoyl-ACPs + Root_NADPH + Root_PROTON -> Root_NADP + Root_R-3-hydroxymyristoyl-ACPs  (compartment p)

1216. Root_R_RXN-9537_p
   Root_R-3-hydroxymyristoyl-ACPs -> Root_Tetradec-2-enoyl-ACPs + Root_WATER  (compartment p)

1217. Root_R_RXN-9662_p
   Root_NADH + Root_PROTON + Root_Tetradec-2-enoyl-ACPs -> Root_Myristoyl-ACPs + Root_NAD  (compartment p)
   Genes: Root_GN7V-46389 or Root_GN7V-45053 or Root_GN7V-40755 or Root_GN7V-51787

1218. Root_R_RXN-9539_p
   Root_MALONYL-ACP + Root_Myristoyl-ACPs + Root_PROTON -> Root_3-oxo-palmitoyl-ACPs + Root_ACP + Root_CARBON-DIOXIDE  (compartment p)
   Genes: Root_GN7V-56671 or Root_GN7V-63542 or Root_GN7V-67204

1219. Root_R_RXN-9540_p
   Root_3-oxo-palmitoyl-ACPs + Root_NADPH + Root_PROTON -> Root_NADP + Root_R-3-Hydroxypalmitoyl-ACPs  (compartment p)

1220. Root_R_4.2.1.61-RXN_p
   Root_R-3-Hydroxypalmitoyl-ACPs -> Root_2-Hexadecenoyl-ACPs + Root_WATER  (compartment p)

1221. Root_R_RXN-9663_p
   Root_2-Hexadecenoyl-ACPs + Root_NADH + Root_PROTON -> Root_NAD + Root_Palmitoyl-ACPs  (compartment p)
   Genes: Root_GN7V-46389 or Root_GN7V-45053 or Root_GN7V-40755 or Root_GN7V-51787

1222. Root_R_RXN-9549_p
   Root_Palmitoyl-ACPs + Root_WATER -> Root_ACP + Root_PALMITATE + Root_PROTON  (compartment p)
   Genes: Root_GN7V-66555

1223. Root_R_RXN-9658_p
   Root_Hex-2-enoyl-ACPs + Root_NADH + Root_PROTON -> Root_Hexanoyl-ACPs + Root_NAD  (compartment p)
   Genes: Root_GN7V-46389 or Root_GN7V-45053 or Root_GN7V-40755 or Root_GN7V-51787

1224. Root_R_RXN0-1461_p
   Root_COPROPORPHYRINOGEN_III + Root_OXYGEN-MOLECULE + 2 Root_PROTON -> 2 Root_CARBON-DIOXIDE + Root_PROTOPORPHYRINOGEN + 2 Root_WATER  (compartment p)
   Genes: Root_GN7V-53535

1225. Root_R_PROTOPORGENOXI-RXN_p
   3 Root_OXYGEN-MOLECULE + Root_PROTOPORPHYRINOGEN -> 3 Root_HYDROGEN-PEROXIDE + Root_PROTOPORPHYRIN_IX  (compartment p)
   Genes: Root_GN7V-66107 or Root_GN7V-43672 or Root_GN7V-55416 or Root_GN7V-57197

1226. Root_R_RXN1F-20_p
   Root_ATP + Root_Mg+2 + Root_PROTOPORPHYRIN_IX + Root_WATER -> Root_ADP + Root_Mg-PROTOPORPHYRIN + 3 Root_PROTON + Root_Pi  (compartment p)
   Genes: Root_GN7V-42998 or Root_GN7V-47184 or Root_GN7V-47678 or Root_GN7V-50214 or Root_GN7V-51355 or Root_GN7V-53438 or Root_GN7V-56962 or Root_GN7V-58834 or Root_GN7V-59948 or Root_GN7V-63381 or Root_GN7V-64120

1227. Root_R_RXN-Mg-PROTOPORPHYRIN-METHYLESTER-SYN_p
   Root_Mg-PROTOPORPHYRIN + Root_S-ADENOSYLMETHIONINE -> Root_ADENOSYL-HOMO-CYS + Root_Mg-PROTOPORPHYRIN-MONOMETHYL-ESTER  (compartment p)
   Genes: Root_GN7V-66228 or Root_GN7V-61878 or Root_GN7V-63594

1228. Root_R_SULFATE-ADENYLYLTRANS-RXN_p
   Root_ATP + Root_PROTON + Root_SULFATE -> Root_APS + Root_PPI  (compartment p)
   Genes: Root_GN7V-45513 or Root_GN7V-49196 or Root_GN7V-48687 or Root_GN7V-45934

1229. Root_R_SULFITE-REDUCTASE-FERREDOXIN-RXN_p
   8 Root_PROTON + 6 Root_Reduced-ferredoxins + Root_SO3 -> Root_HS + 6 Root_Oxidized-ferredoxins + 3 Root_WATER  (compartment p)
   Genes: Root_GN7V-41969 or Root_GN7V-46385

1230. Root_R_ACSERLY-RXN_p
   Root_ACETYLSERINE + Root_HS -> Root_ACET + Root_CYS + Root_PROTON  (compartment p)
   Genes: Root_GN7V-50667 or Root_GN7V-42479 or Root_GN7V-51730 or Root_GN7V-63511 or Root_GN7V-57535 or Root_GN7V-44668 or Root_GN7V-56155 or Root_GN7V-49692 or Root_GN7V-42488 or Root_GN7V-63010 or Root_GN7V-52588 or Root_GN7V-63498 or Root_GN7V-47216 or Root_GN7V-42587 or Root_GN7V-47574 or Root_GN7V-54571 or Root_GN7V-56201 or Root_GN7V-48837 or Root_GN7V-58988

1231. Root_R_UROGENDECARBOX-RXN_p
   4 Root_PROTON + Root_UROPORPHYRINOGEN-III -> 4 Root_CARBON-DIOXIDE + Root_COPROPORPHYRINOGEN_III  (compartment p)
   Genes: Root_GN7V-57544 or Root_GN7V-43289 or Root_GN7V-54253 or Root_GN7V-54443

1232. Root_R_RXN0-5114_p
   Root_3-P-SERINE + Root_WATER -> Root_Pi + Root_SER  (compartment p)
   Genes: Root_GN7V-61152 or Root_GN7V-64505

1233. Root_R_RXN0-2382_p
   Root_INDOLE + Root_SER -> Root_TRP + Root_WATER  (compartment p)
   Genes: Root_GN7V-56753 or Root_GN7V-56577 or Root_GN7V-63395 or Root_GN7V-49636 or Root_GN7V-59000 or Root_GN7V-53307 or Root_GN7V-43081 or Root_GN7V-50066

1234. Root_R_SERINE-O-ACETTRAN-RXN_p
   Root_ACETYL-COA + Root_SER -> Root_ACETYLSERINE + Root_CO-A  (compartment p)
   Genes: Root_GN7V-44308 or Root_GN7V-44907 or Root_GN7V-51161 or Root_GN7V-52357 or Root_GN7V-53129 or Root_GN7V-54891 or Root_GN7V-55149 or Root_GN7V-57443 or Root_GN7V-62125 or Root_GN7V-63283 or Root_GN7V-63617 or Root_GN7V-63880

1235. Root_R_RIB5PISOM-RXN_p
   Root_RIBOSE-5P <-> Root_RIBULOSE-5P  (compartment p)
   Genes: Root_GN7V-65029 or Root_GN7V-65221 or Root_GN7V-65586 or Root_GN7V-44832 or Root_GN7V-49691 or Root_GN7V-49897 or Root_GN7V-51962 or Root_GN7V-57111

1236. Root_R_PHOSPHORIBULOKINASE-RXN_p
   Root_ATP + Root_RIBULOSE-5P -> Root_ADP + Root_D-RIBULOSE-15-P2 + Root_PROTON  (compartment p)
   Genes: Root_GN7V-45042 or Root_GN7V-46588

1237. Root_R_RIBULP3EPIM-RXN_p
   Root_RIBULOSE-5P <-> Root_XYLULOSE-5-PHOSPHATE  (compartment p)
   Genes: Root_GN7V-41309 or Root_GN7V-41776 or Root_GN7V-44965 or Root_GN7V-61836

1238. Root_R_2TRANSKETO-RXN_p
   Root_ERYTHROSE-4P + Root_XYLULOSE-5-PHOSPHATE <-> Root_FRUCTOSE-6P + Root_GAP  (compartment p)

1239. Root_R_6PFRUCTPHOS-RXN_p
   Root_ATP + Root_FRUCTOSE-6P -> Root_ADP + Root_FRUCTOSE-16-DIPHOSPHATE + Root_PROTON  (compartment p)
   Genes: Root_GN7V-65207 or Root_GN7V-65792 or Root_GN7V-66059 or Root_GN7V-66538 or Root_GN7V-66593 or Root_GN7V-66703 or Root_GN7V-42242 or Root_GN7V-44356 or Root_GN7V-45920 or Root_GN7V-46025 or Root_GN7V-46497 or Root_GN7V-46717 or Root_GN7V-47824 or Root_GN7V-48632 or Root_GN7V-50393 or Root_GN7V-52061 or Root_GN7V-52451 or Root_GN7V-52576 or Root_GN7V-52637 or Root_GN7V-55844 or Root_GN7V-56956 or Root_GN7V-58595 or Root_GN7V-62507

1240. Root_R_F16ALDOLASE-RXN_p
   Root_FRUCTOSE-16-DIPHOSPHATE <-> Root_DIHYDROXY-ACETONE-PHOSPHATE + Root_GAP  (compartment p)
   Genes: Root_GN7V-64230 or Root_GN7V-58287 or Root_GN7V-51992 or Root_GN7V-61737 or Root_GN7V-51502 or Root_GN7V-56214 or Root_GN7V-58257 or Root_GN7V-50120 or Root_GN7V-55582 or Root_GN7V-48939 or Root_GN7V-48629 or Root_GN7V-52776 or Root_GN7V-44396 or Root_GN7V-52823 or Root_GN7V-40724

1241. Root_R_TRIOSEPISOMERIZATION-RXN_p
   Root_GAP <-> Root_DIHYDROXY-ACETONE-PHOSPHATE  (compartment p)
   Genes: Root_GN7V-41195 or Root_GN7V-43566 or Root_GN7V-43698 or Root_GN7V-44268 or Root_GN7V-44948 or Root_GN7V-49009

1242. Root_R_TRANSALDOL-RXN_p
   Root_D-SEDOHEPTULOSE-7-P + Root_GAP <-> Root_ERYTHROSE-4P + Root_FRUCTOSE-6P  (compartment p)
   Genes: Root_GN7V-52131 or Root_GN7V-41794 or Root_GN7V-66137 or Root_GN7V-43275 or Root_GN7V-44281 or Root_GN7V-47685 or Root_GN7V-48576 or Root_GN7V-49673 or Root_GN7V-53793 or Root_GN7V-58562 or Root_GN7V-59280 or Root_GN7V-60743 or Root_GN7V-63550 or Root_GN7V-64056

1243. Root_R_PGLUCISOM-RXN_p
   Root_GLC-6-P <-> Root_FRUCTOSE-6P  (compartment p)
   Genes: Root_GN7V-56508 or Root_GN7V-49500 or Root_GN7V-43227 or Root_GN7V-59974 or Root_GN7V-47550

1244. Root_R_SHIKIMATE-KINASE-RXN_p
   Root_ATP + Root_SHIKIMATE -> Root_ADP + Root_PROTON + Root_SHIKIMATE-5P  (compartment p)
   Genes: Root_GN7V-65606 or Root_GN7V-45203 or Root_GN7V-45384 or Root_GN7V-49437 or Root_GN7V-60907 or Root_GN7V-64216

1245. Root_R_PABASYN-RXN_p
   Root_CHORISMATE + Root_GLN -> Root_4-AMINO-4-DEOXYCHORISMATE + Root_GLT  (compartment p)
   Genes: Root_GN7V-48385 or Root_GN7V-50284

1246. Root_R_ADCLY-RXN_p
   Root_4-AMINO-4-DEOXYCHORISMATE -> Root_P-AMINO-BENZOATE + Root_PROTON + Root_PYRUVATE  (compartment p)
   Genes: Root_GN7V-50730 or Root_GN7V-51044 or Root_GN7V-53933 or Root_GN7V-61985 or Root_GN7V-62312

1247. Root_R_RXN-9634_p
   Root_R-3-hydroxystearoyl-ACPs -> Root_Octadec-2-enoyl-ACPs + Root_WATER  (compartment p)

1248. Root_R_CHORISMATEMUT-RXN_p
   Root_CHORISMATE <-> Root_PREPHENATE  (compartment p)
   Genes: Root_GN7V-45275 or Root_GN7V-45615 or Root_GN7V-46501 or Root_GN7V-48809 or Root_GN7V-52517 or Root_GN7V-54594 or Root_GN7V-55406 or Root_GN7V-58256 or Root_GN7V-63093 or Root_GN7V-64424

1249. Root_R_RXN-9520_p
   Root_R-3-hydroxyhexanoyl-ACPs -> Root_Hex-2-enoyl-ACPs + Root_WATER  (compartment p)

1250. Root_R_UROGENIIISYN-RXN_p
   Root_HYDROXYMETHYLBILANE -> Root_UROPORPHYRINOGEN-III + Root_WATER  (compartment p)
   Genes: Root_GN7V-57424 or Root_GN7V-58710

1251. Root_R_IPPISOM-RXN_p
   Root_DELTA3-ISOPENTENYL-PP <-> Root_CPD-4211  (compartment p)
   Genes: Root_GN7V-65186 or Root_GN7V-40787 or Root_GN7V-52738

1252. Root_R_CMPKI-RXN_p
   Root_ATP + Root_CMP -> Root_ADP + Root_CDP  (compartment p)
   Genes: Root_GN7V-54701 or Root_GN7V-57850

1253. Root_R_ASPARTATEKIN-RXN_p
   Root_ATP + Root_L-ASPARTATE -> Root_ADP + Root_L-BETA-ASPARTYL-P  (compartment p)
   Genes: Root_GN7V-42560 or Root_GN7V-43545 or Root_GN7V-44712 or Root_GN7V-49052 or Root_GN7V-54425 or Root_GN7V-60591 or Root_GN7V-64126

1254. Root_R_GLY3KIN-RXN_p
   Root_ATP + Root_GLYCERATE -> Root_ADP + Root_G3P + Root_PROTON  (compartment p)
   Genes: Root_GN7V-41514 or Root_GN7V-45904

1255. Root_R_IMIDPHOSDEHYD-RXN_p
   Root_D-ERYTHRO-IMIDAZOLE-GLYCEROL-P -> Root_IMIDAZOLE-ACETOL-P + Root_WATER  (compartment p)
   Genes: Root_GN7V-43656 or Root_GN7V-46424 or Root_GN7V-59941

1256. Root_R_CELLULOSE-SYNTHASE-UDP-FORMING-RXN_c
   Root_UDP-GLUCOSE -> Root_CELLULOSE + Root_PROTON + Root_UDP  (cytosol)
   Genes: Root_GN7V-65475 or Root_GN7V-41012 or Root_GN7V-41082 or Root_GN7V-42567 or Root_GN7V-42790 or Root_GN7V-44026 or Root_GN7V-44174 or Root_GN7V-44503 or Root_GN7V-44858 or Root_GN7V-44897 or Root_GN7V-45176 or Root_GN7V-45179 or Root_GN7V-45264 or Root_GN7V-45639 or Root_GN7V-45903 or Root_GN7V-46533 or Root_GN7V-46755 or Root_GN7V-46950 or Root_GN7V-47758 or Root_GN7V-47877 or Root_GN7V-48070 or Root_GN7V-48115 or Root_GN7V-48358 or Root_GN7V-48919 or Root_GN7V-49792 or Root_GN7V-50888 or Root_GN7V-51037 or Root_GN7V-51192 or Root_GN7V-53794 or Root_GN7V-53955 or Root_GN7V-53987 or Root_GN7V-54811 or Root_GN7V-55070 or Root_GN7V-55747 or Root_GN7V-56222 or Root_GN7V-56713 or Root_GN7V-57147 or Root_GN7V-57756 or Root_GN7V-57979 or Root_GN7V-58575 or Root_GN7V-58597 or Root_GN7V-59794 or Root_GN7V-60258 or Root_GN7V-60543 or Root_GN7V-60598 or Root_GN7V-61318 or Root_GN7V-62414 or Root_GN7V-62938 or Root_GN7V-62964 or Root_GN7V-63045 or Root_GN7V-63252 or Root_GN7V-63476 or Root_GN7V-63528

1257. Root_R_DIAMINOPIMEPIM-RXN_p
   Root_LL-DIAMINOPIMELATE <-> Root_MESO-DIAMINOPIMELATE  (compartment p)
   Genes: Root_GN7V-56552 or Root_GN7V-62720

1258. Root_R_IPPISOM-RXN_c
   Root_DELTA3-ISOPENTENYL-PP <-> Root_CPD-4211  (cytosol)
   Genes: Root_GN7V-65186 or Root_GN7V-40787 or Root_GN7V-52738

1259. Root_R_PHENYLALANINE-AMMONIA-LYASE-RXN_c
   Root_PHE -> Root_AMMONIUM + Root_CPD-674  (cytosol)
   Genes: Root_GN7V-43974 or Root_GN7V-44073 or Root_GN7V-49999 or Root_GN7V-53008 or Root_GN7V-55390 or Root_GN7V-61343 or Root_GN7V-63379 or Root_GN7V-63870

1260. Root_R_PHOSPHOMEVALONATE-KINASE-RXN_x
   Root_ATP + Root_CPD-499 -> Root_ADP + Root_CPD-641  (compartment x)
   Genes: Root_GN7V-52565 or Root_GN7V-63151

1261. Root_R_DIPHOSPHOMEVALONTE-DECARBOXYLASE-RXN_x
   Root_ATP + Root_CPD-641 -> Root_ADP + Root_CARBON-DIOXIDE + Root_DELTA3-ISOPENTENYL-PP + Root_Pi  (compartment x)
   Genes: Root_GN7V-40834 or Root_GN7V-63310

1262. Root_R_IPPISOM-RXN_x
   Root_DELTA3-ISOPENTENYL-PP <-> Root_CPD-4211  (compartment x)
   Genes: Root_GN7V-65186 or Root_GN7V-40787 or Root_GN7V-52738

1263. Root_R_PRAISOM-RXN_p
   Root_N-5-PHOSPHORIBOSYL-ANTHRANILATE <-> Root_CARBOXYPHENYLAMINO-DEOXYRIBULOSE-P  (compartment p)
   Genes: Root_GN7V-46890 or Root_GN7V-47929

1264. Root_R_RXN-14047_c
   Root_CIT -> Root_THREO-DS-ISO-CITRATE  (cytosol)
   Genes: Root_GN7V-65505 or Root_GN7V-65581 or Root_GN7V-66543 or Root_GN7V-66916 or Root_GN7V-60027 or Root_GN7V-52038 or Root_GN7V-56776 or Root_GN7V-58050 or Root_GN7V-55513 or Root_GN7V-42623 or Root_GN7V-46281 or Root_GN7V-54208 or Root_GN7V-56050 or Root_GN7V-58920

1265. Root_R_RXN-14301_c
   Root_MET -> Root_CPD-15056 + Root_CPD-7671 + Root_PROTON  (cytosol)
   Genes: Root_GN7V-46373 or Root_GN7V-57871 or Root_GN7V-42135 or Root_GN7V-64903 or Root_GN7V-66305

1266. Root_R_RXN-15121_c
   Root_CPD-15056 -> Root_CPD-16013  (cytosol)

1267. Root_R_RXN0-6491_c
   Root_DI-H-OROTATE + Root_Ubiquinones -> Root_OROTATE + Root_Ubiquinols  (cytosol)
   Genes: Root_GN7V-51930 or Root_GN7V-62675

1268. Root_R_RXNQT-4305_c
   Root_L-GAMMA-GLUTAMYLCYSTEINE -> Root_5-OXOPROLINE + Root_CYS  (cytosol)

1269. Root_R_THYMIDYLATESYN-RXN_m
   Root_DUMP + Root_METHYLENE-THF -> Root_DIHYDROFOLATE + Root_TMP  (mitochondrion)
   Genes: Root_GN7V-54769 or Root_GN7V-59039 or Root_GN7V-62268 or Root_GN7V-62526 or Root_G-7081

1270. Root_R_DIHYDROFOLATEREDUCT-RXN_m
   Root_DIHYDROFOLATE + Root_NADPH + Root_PROTON -> Root_NADP + Root_THF  (mitochondrion)
   Genes: Root_G-7081 or Root_GN7V-65138 or Root_GN7V-66144 or Root_GN7V-67142 or Root_GN7V-62526 or Root_GN7V-59039 or Root_GN7V-54769 or Root_GN7V-62268 or Root_G-7081

1271. Root_R_ISOCITDEH-RXN_m
   Root_NADP + Root_THREO-DS-ISO-CITRATE <-> Root_2-KETOGLUTARATE + Root_CARBON-DIOXIDE + Root_NADPH  (mitochondrion)
   Genes: Root_GN7V-41191 or Root_GN7V-41964 or Root_GN7V-49349 or Root_GN7V-50896 or Root_GN7V-54368 or Root_GN7V-59138

1272. Root_R_2OXOGLUTARATEDEH-RXN_m
   Root_2-KETOGLUTARATE + Root_CO-A + Root_NAD -> Root_CARBON-DIOXIDE + Root_NADH + Root_SUC-COA  (mitochondrion)

1273. Root_R_RXN0-5224_m
   Root_HCO3 + Root_PROTON <-> Root_CARBON-DIOXIDE + Root_WATER  (mitochondrion)

1274. Root_R_ACONITATEDEHYDR-RXN_m
   Root_CIT <-> Root_CIS-ACONITATE + Root_WATER  (mitochondrion)
   Genes: Root_GN7V-65505 or Root_GN7V-65581 or Root_GN7V-66543 or Root_GN7V-66916 or Root_GN7V-42623 or Root_GN7V-46281 or Root_GN7V-52038 or Root_GN7V-54208 or Root_GN7V-55513 or Root_GN7V-56050 or Root_GN7V-56776 or Root_GN7V-58050 or Root_GN7V-58920 or Root_GN7V-60027

1275. Root_R_ACONITATEHYDR-RXN_m
   Root_CIS-ACONITATE + Root_WATER -> Root_THREO-DS-ISO-CITRATE  (mitochondrion)
   Genes: Root_GN7V-52038 or Root_GN7V-58050 or Root_GN7V-56776 or Root_GN7V-60027 or Root_GN7V-42623 or Root_GN7V-55513 or Root_GN7V-65505 or Root_GN7V-65581 or Root_GN7V-66543 or Root_GN7V-66916 or Root_GN7V-46281 or Root_GN7V-54208 or Root_GN7V-56050 or Root_GN7V-58920

1276. Root_R_ISOCITRATE-DEHYDROGENASE-NAD+-RXN_m
   Root_NAD + Root_THREO-DS-ISO-CITRATE -> Root_2-KETOGLUTARATE + Root_CARBON-DIOXIDE + Root_NADH  (mitochondrion)
   Genes: Root_GN7V-46777 or Root_GN7V-50461 or Root_GN7V-50577 or Root_GN7V-53572 or Root_GN7V-59720 or Root_GN7V-63534

1277. Root_R_ASPAMINOTRANS-RXN_m
   Root_2-KETOGLUTARATE + Root_L-ASPARTATE <-> Root_GLT + Root_OXALACETIC_ACID  (mitochondrion)
   Genes: Root_GN7V-55492 or Root_GN7V-63780 or Root_GN7V-48344 or Root_GN7V-50509 or Root_GN7V-62172 or Root_GN7V-48800 or Root_GN7V-43846 or Root_GN7V-49869 or Root_GN7V-49377 or Root_GN7V-47897 or Root_GN7V-47759 or Root_GN7V-47635 or Root_GN7V-61625 or Root_GN7V-50050 or Root_GN7V-42854 or Root_GN7V-64674

1278. Root_R_BRANCHED-CHAINAMINOTRANSFERLEU-RXN_m
   Root_2-KETOGLUTARATE + Root_LEU <-> Root_2K-4CH3-PENTANOATE + Root_GLT  (mitochondrion)
   Genes: Root_GN7V-58225 or Root_GN7V-60402 or Root_GN7V-44799 or Root_GN7V-49177 or Root_GN7V-55037 or Root_GN7V-52377 or Root_GN7V-50553 or Root_GN7V-55183 or Root_GN7V-60034 or Root_GN7V-64082 or Root_GN7V-42853 or Root_GN7V-66781 or Root_GN7V-55135 or Root_GN7V-61045

1279. Root_R_2KETO-4METHYL-PENTANOATE-DEHYDROG-RXN_m
   Root_2K-4CH3-PENTANOATE + Root_CO-A + Root_NAD -> Root_CARBON-DIOXIDE + Root_ISOVALERYL-COA + Root_NADH  (mitochondrion)
   Genes: Root_GN7V-45148 or Root_GN7V-60634 or Root_GN7V-54381 or Root_GN7V-47835 or Root_GN7V-59495 or Root_GN7V-53108

1280. Root_R_RXN0-2301_m
   Root_ETF-Oxidized + Root_ISOVALERYL-COA + Root_PROTON -> Root_3-METHYL-CROTONYL-COA + Root_ETF-Reduced  (mitochondrion)
   Genes: Root_GN7V-51206 or Root_GN7V-41755

1281. Root_R_METHYLCROTONYL-COA-CARBOXYLASE-RXN_m
   Root_3-METHYL-CROTONYL-COA + Root_ATP + Root_HCO3 -> Root_ADP + Root_PROTON + Root_Pi + Root_TRANS-3-METHYL-GLUTACONYL-COA  (mitochondrion)
   Genes: Root_GN7V-56179 or Root_GN7V-56544 or Root_GN7V-58981 or Root_GN7V-60185

1282. Root_R_Mitochondrial_ATP_Synthase_m
   3 Root_ADP + 3 Root_Pi + 10 Root_Pumped-PROTON -> 3 Root_ATP + 7 Root_PROTON + 3 Root_WATER  (mitochondrion)

1283. Root_R_ADENYL-KIN-RXN_m
   Root_AMP + Root_ATP -> 2 Root_ADP  (mitochondrion)
   Genes: Root_GN7V-66511 or Root_GN7V-42186 or Root_GN7V-42576 or Root_GN7V-43034 or Root_GN7V-43101 or Root_GN7V-43222 or Root_GN7V-45076 or Root_GN7V-46322 or Root_GN7V-46627 or Root_GN7V-47378 or Root_GN7V-47649 or Root_GN7V-47889 or Root_GN7V-56104 or Root_GN7V-58443 or Root_GN7V-58456 or Root_GN7V-60018 or Root_GN7V-62314 or Root_GN7V-63430 or Root_GN7V-63706 or Root_GN7V-64152

1284. Root_R_SUCCCOASYN-RXN_m
   Root_ATP + Root_CO-A + Root_SUC <-> Root_ADP + Root_Pi + Root_SUC-COA  (mitochondrion)
   Genes: Root_GN7V-46446 or Root_GN7V-46353 or Root_GN7V-63451 or Root_GN7V-42688 or Root_GN7V-64990 or Root_GN7V-66676

1285. Root_R_H+_PPiase_m
   Root_PPI + Root_PROTON + Root_WATER <-> 2 Root_Pi + 2 Root_Pumped-PROTON  (mitochondrion)

1286. Root_R_DIHYDROFOLATESYNTH-RXN_m
   Root_7-8-DIHYDROPTEROATE + Root_ATP + Root_GLT -> Root_ADP + Root_DIHYDROFOLATE + Root_PROTON + Root_Pi  (mitochondrion)
   Genes: Root_GN7V-48616 or Root_GN7V-53851

1287. Root_R_1.10.2.2-RXN_m
   2 Root_Cytochromes-C-Oxidized + 2 Root_PROTON + Root_Ubiquinols -> 2 Root_Cytochromes-C-Reduced + 4 Root_Pumped-PROTON + Root_Ubiquinones  (mitochondrion)
   Genes: Root_GN7V-62533 or Root_GN7V-58054 or Root_GN7V-56641 or Root_GN7V-50242 or Root_GN7V-58854 or Root_GN7V-58656 or Root_GN7V-65609

1288. Root_R_CYTOCHROME-C-OXIDASE-RXN_m
   4 Root_Cytochromes-C-Reduced + Root_OXYGEN-MOLECULE + 8 Root_PROTON -> 4 Root_Cytochromes-C-Oxidized + 4 Root_Pumped-PROTON + 2 Root_WATER  (mitochondrion)
   Genes: Root_GN7V-64745 or Root_GN7V-64942 or Root_GN7V-65492 or Root_GN7V-66112 or Root_GN7V-66335 or Root_GN7V-66408 or Root_GN7V-67132 or Root_GN7V-40494 or Root_GN7V-43583 or Root_GN7V-44134 or Root_GN7V-48949 or Root_GN7V-52361 or Root_GN7V-55853 or Root_GN7V-57584 or Root_GN7V-58965 or Root_GN7V-61741

1289. Root_R_GALACTONOLACTONE-DEHYDROGENASE-RXN_m
   Root_CPD-330 + 2 Root_Cytochromes-C-Oxidized -> Root_ASCORBATE + 2 Root_Cytochromes-C-Reduced + 3 Root_PROTON  (mitochondrion)
   Genes: Root_GN7V-51519 or Root_GN7V-60364

1290. Root_R_GLUTARYL-COA-DEHYDROG-RXN_m
   Root_FAD + Root_GLUTARYL-COA + Root_PROTON -> Root_FADH2 + Root_GLUTACONYL-COA  (mitochondrion)

1291. Root_R_FAD_reg_m
   Root_FADH2 + Root_Ubiquinones -> Root_FAD + Root_PROTON + Root_Ubiquinols  (mitochondrion)

1292. Root_R_MALATE-DEH-RXN_m
   Root_MAL + Root_NAD <-> Root_NADH + Root_OXALACETIC_ACID + Root_PROTON  (mitochondrion)
   Genes: Root_GN7V-64411 or Root_GN7V-63744 or Root_GN7V-62670 or Root_GN7V-61234 or Root_GN7V-60222 or Root_GN7V-58493 or Root_GN7V-55246 or Root_GN7V-52413 or Root_GN7V-51674 or Root_GN7V-43584 or Root_GN7V-43515 or Root_GN7V-41749 or Root_GN7V-41749 or Root_GN7V-43515 or Root_GN7V-43584 or Root_GN7V-51674 or Root_GN7V-52413 or Root_GN7V-55246 or Root_GN7V-58493 or Root_GN7V-60222 or Root_GN7V-61234 or Root_GN7V-62670 or Root_GN7V-63744 or Root_GN7V-64411

1293. Root_R_NADH-DEHYDROG-A-RXN_m
   Root_NADH + 5 Root_PROTON + Root_Ubiquinones -> Root_NAD + 4 Root_Pumped-PROTON + Root_Ubiquinols  (mitochondrion)
   Genes: Root_GN7V-61469 or Root_GN7V-43324 or Root_GN7V-51945 or Root_GN7V-53195 or Root_GN7V-51519 or Root_GN7V-60364 or Root_GN7V-64605 or Root_GN7V-64651 or Root_GN7V-64700 or Root_GN7V-64736 or Root_GN7V-64766 or Root_GN7V-64956 or Root_GN7V-65924 or Root_GN7V-66134 or Root_GN7V-66148 or Root_GN7V-66244 or Root_GN7V-66433 or Root_GN7V-66604 or Root_GN7V-66760 or Root_GN7V-66990 or Root_GN7V-67019 or Root_GN7V-67251 or Root_GN7V-41811 or Root_GN7V-41976 or Root_GN7V-42149 or Root_GN7V-42166 or Root_GN7V-42450 or Root_GN7V-42641 or Root_GN7V-42824 or Root_GN7V-42862 or Root_GN7V-43091 or Root_GN7V-43140 or Root_GN7V-44101 or Root_GN7V-44337 or Root_GN7V-44580 or Root_GN7V-44741 or Root_GN7V-44991 or Root_GN7V-45258 or Root_GN7V-45525 or Root_GN7V-45899 or Root_GN7V-46053 or Root_GN7V-46084 or Root_GN7V-46600 or Root_GN7V-47457 or Root_GN7V-47583 or Root_GN7V-48293 or Root_GN7V-48671 or Root_GN7V-50341 or Root_GN7V-51214 or Root_GN7V-51373 or Root_GN7V-52547 or Root_GN7V-52715 or Root_GN7V-52918 or Root_GN7V-53909 or Root_GN7V-53974 or Root_GN7V-54144 or Root_GN7V-55921 or Root_GN7V-56269 or Root_GN7V-56512 or Root_GN7V-56885 or Root_GN7V-57916 or Root_GN7V-57946 or Root_GN7V-58072 or Root_GN7V-58407 or Root_GN7V-58677 or Root_GN7V-59238 or Root_GN7V-59241 or Root_GN7V-60934 or Root_GN7V-60939 or Root_GN7V-60949 or Root_GN7V-61421 or Root_GN7V-62106 or Root_GN7V-62157 or Root_GN7V-62370 or Root_GN7V-62485 or Root_GN7V-62486 or Root_GN7V-62658 or Root_GN7V-62792 or Root_GN7V-63210 or Root_GN7V-63566 or Root_GN7V-63732 or Root_GN7V-63803 or Root_GN7V-64124 or Root_GN7V-64210

1294. Root_R_2-KETO-ADIPATE-DEHYDROG-RXN_m
   Root_2K-ADIPATE + Root_CO-A + Root_NAD -> Root_CARBON-DIOXIDE + Root_GLUTARYL-COA + Root_NADH  (mitochondrion)

1295. Root_R_RXN0-5330-(NAD)_m
   Root_NADH + Root_PROTON + Root_Ubiquinones -> Root_NAD + Root_Ubiquinols  (mitochondrion)
   Genes: Root_GN7V-58428 or Root_GN7V-45650 or Root_GN7V-63423 or Root_GN7V-44520 or Root_GN7V-62194 or Root_GN7V-62049 or Root_GN7V-43963 or Root_GN7V-43845 or Root_GN7V-55833 or Root_GN7V-61933 or Root_GN7V-42805 or Root_GN7V-41653 or Root_GN7V-47605 or Root_GN7V-53288 or Root_GN7V-64914 or Root_GN7V-64985 or Root_GN7V-65231 or Root_GN7V-65255 or Root_GN7V-65277 or Root_GN7V-65322 or Root_GN7V-65435 or Root_GN7V-65471 or Root_GN7V-66053 or Root_GN7V-66880

1296. Root_R_GLUTAMATE-DEHYDROGENASE-RXN_m
   Root_GLT + Root_NAD + Root_WATER -> Root_2-KETOGLUTARATE + Root_AMMONIUM + Root_NADH + Root_PROTON  (mitochondrion)
   Genes: Root_GN7V-53809 or Root_GN7V-45912 or Root_GN7V-63547 or Root_GN7V-50276 or Root_GN7V-42302 or Root_GN7V-61333 or Root_GN7V-43745 or Root_GN7V-63988

1297. Root_R_GABATRANSAM-RXN_m
   Root_2-KETOGLUTARATE + Root_4-AMINO-BUTYRATE -> Root_GLT + Root_SUCC-S-ALD  (mitochondrion)
   Genes: Root_GN7V-44898 or Root_GN7V-43999 or Root_GN7V-42516

1298. Root_R_GLUTAMINESYN-RXN_m
   Root_AMMONIUM + Root_ATP + Root_GLT -> Root_ADP + Root_GLN + Root_PROTON + Root_Pi  (mitochondrion)
   Genes: Root_GN7V-47920 or Root_GN7V-50185 or Root_GN7V-50283 or Root_GN7V-53236 or Root_GN7V-55666 or Root_GN7V-56667 or Root_GN7V-56833 or Root_GN7V-56947 or Root_GN7V-57534 or Root_GN7V-60144 or Root_GN7V-61211 or Root_GN7V-61885 or Root_GN7V-63540 or Root_GN7V-63589

1299. Root_R_RXN0-1134_m
   Root_Enzyme-N6-lipoyl-L-lysine + Root_PROTON + Root_PYRUVATE -> Root_CARBON-DIOXIDE + Root_Enzyme-N6-S-acetyldihydrolipoyl-L-lysine  (mitochondrion)
   Genes: Root_GN7V-66878 or Root_GN7V-40604 or Root_GN7V-41167 or Root_GN7V-42546 or Root_GN7V-42893 or Root_GN7V-43790 or Root_GN7V-47748 or Root_GN7V-53347 or Root_GN7V-55230 or Root_GN7V-58083 or Root_GN7V-60183 or Root_GN7V-60989 or Root_GN7V-61290 or Root_GN7V-61487 or Root_GN7V-62290 or Root_GN7V-63345 or Root_GN7V-63509

1300. Root_R_RXN0-1133_m
   Root_CO-A + Root_Enzyme-N6-S-acetyldihydrolipoyl-L-lysine -> Root_ACETYL-COA + Root_Enzyme-N6-dihydrolipoyl-L-lysine  (mitochondrion)
   Genes: Root_GN7V-60478 or Root_GN7V-57659 or Root_GN7V-63380 or Root_GN7V-62858 or Root_GN7V-56825 or Root_GN7V-54436 or Root_GN7V-41574 or Root_GN7V-47075

1301. Root_R_ACETYL-COA-ACETYLTRANSFER-RXN_m
   2 Root_ACETYL-COA <-> Root_ACETOACETYL-COA + Root_CO-A  (mitochondrion)
   Genes: Root_GN7V-51440 or Root_GN7V-48250 or Root_GN7V-47291 or Root_GN7V-40728

1302. Root_R_ACTCOA_m
   Root_3-KETOBUTYRATE + Root_ACETYL-COA <-> Root_ACETOACETYL-COA + Root_ACET  (mitochondrion)

1303. Root_R_CITSYN-RXN_m
   Root_ACETYL-COA + Root_OXALACETIC_ACID + Root_WATER -> Root_CIT + Root_CO-A + Root_PROTON  (mitochondrion)
   Genes: Root_GN7V-42225 or Root_GN7V-43588 or Root_GN7V-44230 or Root_GN7V-52388 or Root_GN7V-58812 or Root_GN7V-61844

1304. Root_R_RXN0-5330-(NADP)_m
   Root_NADPH + Root_PROTON + Root_Ubiquinones -> Root_NADP + Root_Ubiquinols  (mitochondrion)
   Genes: Root_GN7V-58428 or Root_GN7V-45650 or Root_GN7V-63423 or Root_GN7V-44520 or Root_GN7V-62194 or Root_GN7V-62049 or Root_GN7V-43963 or Root_GN7V-43845 or Root_GN7V-55833 or Root_GN7V-61933 or Root_GN7V-42805 or Root_GN7V-41653 or Root_GN7V-47605 or Root_GN7V-53288 or Root_GN7V-64914 or Root_GN7V-64985 or Root_GN7V-65231 or Root_GN7V-65255 or Root_GN7V-65277 or Root_GN7V-65322 or Root_GN7V-65435 or Root_GN7V-65471 or Root_GN7V-66053 or Root_GN7V-66880

1305. Root_R_SPONTPRO-RXN_m
   Root_L-DELTA1-PYRROLINE_5-CARBOXYLATE + Root_PROTON + Root_WATER <-> Root_L-GLUTAMATE_GAMMA-SEMIALDEHYDE  (mitochondrion)

1306. Root_R_ORNITHINE-GLU-AMINOTRANSFORASE-RXN_m
   Root_2-KETOGLUTARATE + Root_L-ORNITHINE <-> Root_GLT + Root_L-GLUTAMATE_GAMMA-SEMIALDEHYDE  (mitochondrion)

1307. Root_R_SERINE-O-ACETTRAN-RXN_m
   Root_ACETYL-COA + Root_SER -> Root_ACETYLSERINE + Root_CO-A  (mitochondrion)
   Genes: Root_GN7V-44308 or Root_GN7V-44907 or Root_GN7V-51161 or Root_GN7V-52357 or Root_GN7V-53129 or Root_GN7V-54891 or Root_GN7V-55149 or Root_GN7V-57443 or Root_GN7V-62125 or Root_GN7V-63283 or Root_GN7V-63617 or Root_GN7V-63880

1308. Root_R_ACSERLY-RXN_m
   Root_ACETYLSERINE + Root_HS -> Root_ACET + Root_CYS + Root_PROTON  (mitochondrion)
   Genes: Root_GN7V-50667 or Root_GN7V-42479 or Root_GN7V-51730 or Root_GN7V-63511 or Root_GN7V-57535 or Root_GN7V-44668 or Root_GN7V-56155 or Root_GN7V-49692 or Root_GN7V-42488 or Root_GN7V-63010 or Root_GN7V-52588 or Root_GN7V-63498 or Root_GN7V-47216 or Root_GN7V-42587 or Root_GN7V-47574 or Root_GN7V-54571 or Root_GN7V-56201 or Root_GN7V-48837 or Root_GN7V-58988

1309. Root_R_RXN0-1132_m
   Root_Enzyme-N6-dihydrolipoyl-L-lysine + Root_NAD -> Root_Enzyme-N6-lipoyl-L-lysine + Root_NADH + Root_PROTON  (mitochondrion)
   Genes: Root_GN7V-66877

1310. Root_R_SUCCINATE-SEMIALDEHYDE-DEHYDROGENASE-RXN_m
   Root_NAD + Root_SUCC-S-ALD + Root_WATER -> Root_NADH + 2 Root_PROTON + Root_SUC  (mitochondrion)
   Genes: Root_GN7V-65511 or Root_GN7V-41607 or Root_GN7V-44690 or Root_GN7V-45074 or Root_GN7V-49336 or Root_GN7V-61017

1311. Root_R_SUCCINATE-DEHYDROGENASE-UBIQUINONE-RXN_m
   Root_SUC + Root_Ubiquinones -> Root_FUM + Root_Ubiquinols  (mitochondrion)
   Genes: Root_GN7V-65585 or Root_GN7V-66774 or Root_GN7V-66813 or Root_GN7V-66886 or Root_GN7V-40883 or Root_GN7V-41030 or Root_GN7V-41904 or Root_GN7V-43189 or Root_GN7V-43280 or Root_GN7V-44584 or Root_GN7V-49820 or Root_GN7V-51034 or Root_GN7V-54196 or Root_GN7V-59074 or Root_GN7V-63624